Glyoxylate and dicarboxylate metabolism in an organism or community that the file does not name
Subsystem of ModelinRefCondition_btn (SystemsBioinformatics/cbmpy), a genome-scale metabolic model of an organism or community that the file does not name. It holds 5 reactions.
The model file names no subsystems; reactions are grouped by the subsystem or pathway that their identifiers have in BiGG, VMH, KEGG or MetaCyc, so a group may be only a fragment of its pathway.

reaction | equation | compartment | EC | gene rule | PMID
DDPGA: 2-dehydro-3-deoxy-phosphogluconate aldolase | 4-Hydroxy-2-oxoglutarate ⇌ Pyruvate + Glyoxylate | cytosol | 4.1.3.16, 4.1.3.42 | - | -
SPT_syn: serine-glyoxilate aminotransferase | Glyoxylate + L-Serine ⇌ Glycine + Hydroxypyruvate | cytosol | 2.6.1.45 | - | -
GLXO3r: glyoxylate dehydrogenase | O2 + H2O + Glyoxylate ⇌ H+ + Hydrogen peroxide + Oxalate | cytosol | 1.2.3.5 | - | -
GLYCTO1: Glycolate oxidase | O2 + Glycolate → Hydrogen peroxide + Glyoxylate | cytosol | 1.1.3.15 | - | -
FDH6pp: Formate Dehydrogenase (ferrocytochrome c6) (periplasm) | 2 Ferricytochrome c6 [periplasm] + Formate [cytosol] → H+ [cytosol] + CO2 [cytosol] + 2 Ferrocytochrome c6 [periplasm] | several | - | - | -